GCA_000828055.2 (dienerlab/2026_strain_course): D-mannose degradation I
Organism: an organism or community that the file does not name
32 reactions and 6 genes.

1. protein-Npi-phospho-L-histidine:sugar phosphotransferase, EC 2.7.1.191
   Sucrose + Protein N-pros-phosphohistidine => 6-Phosphosucrose + Protein histidine  (cytosol)
   Genes: (CP010523_2_1552 or CP010523_2_2445) and CP010523_2_1852

2. Protein-N(pai)-phosphohistidine:sugar N(pai)-phosphotransferase, EC 2.7.1.191
   D-Mannose + Protein N-pros-phosphohistidine => D-mannose-6-phosphate + Protein histidine  (cytosol)
   Genes: (CP010523_2_1552 or CP010523_2_2445) and CP010523_2_1852

3. D-mannose-6-phosphate aldose-ketose-isomerase, EC 5.3.1.8
   D-mannose-6-phosphate <=> D-fructose-6-phosphate  (cytosol)
   Genes: CP010523_2_1632 or CP010523_2_1636 or CP010523_2_2737

4. D-mannose-6-phosphate aldose-ketose-isomerase, EC 5.3.1.8
   D-mannose-6-phosphate <=> 6-O-phosphonato-beta-D-fructofuranose  (cytosol)
   Genes: CP010523_2_1632 or CP010523_2_1636 or CP010523_2_2737

5. Protein-N(pai)-phosphohistidine:sugar N(pai)-phosphotransferase, EC 2.7.1.191
   GLUM + Protein N-pros-phosphohistidine => D-Glucosamine phosphate + Protein histidine  (cytosol)
   Genes: (CP010523_2_1552 or CP010523_2_2445) and CP010523_2_1852

6. Protein-N(pai)-phosphohistidine:sugar N(pai)-phosphotransferase, EC 2.7.1.191
   Protein N-pros-phosphohistidine + D-Mannitol => D-mannitol-1-phosphate + Protein histidine  (cytosol)
   Genes: (CP010523_2_1552 or CP010523_2_2445) and CP010523_2_1852

7. Protein-N(pai)-phosphohistidine:sugar N(pai)-phosphotransferase, EC 2.7.1.191
   D-Glucose + Protein N-pros-phosphohistidine => D-glucose-6-phosphate + Protein histidine  (cytosol)
   Genes: (CP010523_2_1552 or CP010523_2_2445) and CP010523_2_1852

8. Protein-N(pai)-phosphohistidine:sugar N(pai)-phosphotransferase, EC 2.7.1.191
   D-Fructose + Protein N-pros-phosphohistidine => D-fructose-1-phosphate + Protein histidine  (cytosol)
   Genes: (CP010523_2_1552 or CP010523_2_2445) and CP010523_2_1852

9. Protein-N(pai)-phosphohistidine:sugar N(pai)-phosphotransferase, EC 2.7.1.191
   L-Sorbose + Protein N-pros-phosphohistidine => L-Sorbose 1P + Protein histidine  (cytosol)
   Genes: (CP010523_2_1552 or CP010523_2_2445) and CP010523_2_1852

10. Protein-N(pai)-phosphohistidine:sugar N(pai)-phosphotransferase, EC 2.7.1.191
   Maltose + Protein N-pros-phosphohistidine => maltose-6-phosphate + Protein histidine  (cytosol)
   Genes: (CP010523_2_1552 or CP010523_2_2445) and CP010523_2_1852

11. Protein-N(pai)-phosphohistidine:sugar N(pai)-phosphotransferase, EC 2.7.1.191
   LACT + Protein N-pros-phosphohistidine => Lactose-6-phosphate + Protein histidine  (cytosol)
   Genes: (CP010523_2_1552 or CP010523_2_2445) and CP010523_2_1852

12. Protein-N(pai)-phosphohistidine:sugar N(pai)-phosphotransferase, EC 2.7.1.191
   Protein N-pros-phosphohistidine + Salicin => Salicin-6P + Protein histidine  (cytosol)
   Genes: (CP010523_2_1552 or CP010523_2_2445) and CP010523_2_1852

13. Protein-N(pai)-phosphohistidine:sugar N(pai)-phosphotransferase, EC 2.7.1.191
   Protein N-pros-phosphohistidine + Ursin => Protein histidine + Arbutin-6P  (cytosol)
   Genes: (CP010523_2_1552 or CP010523_2_2445) and CP010523_2_1852

14. Protein-N(pai)-phosphohistidine:sugar N(pai)-phosphotransferase, EC 2.7.1.191
   N-Acetyl-D-glucosamine + Protein N-pros-phosphohistidine => N-Acetyl-D-glucosamine 6-phosphate + Protein histidine  (cytosol)
   Genes: (CP010523_2_1552 or CP010523_2_2445) and CP010523_2_1852

15. Protein-N(pai)-phosphohistidine:sugar N(pai)-phosphotransferase, EC 2.7.1.191
   Protein N-pros-phosphohistidine + Dulcose => Galactitol 1-phosphate + Protein histidine  (cytosol)
   Genes: (CP010523_2_1552 or CP010523_2_2445) and CP010523_2_1852

16. Protein-N(pai)-phosphohistidine:sugar N(pai)-phosphotransferase, EC 2.7.1.191
   Sorbitol + Protein N-pros-phosphohistidine => Sorbitol 6-phosphate + Protein histidine  (cytosol)
   Genes: (CP010523_2_1552 or CP010523_2_2445) and CP010523_2_1852

17. rxn07486, EC 2.7.1.191
   L-Ascorbate + Protein N-pros-phosphohistidine => Protein histidine + L-Ascorbate 6-phosphate  (cytosol)
   Genes: (CP010523_2_1552 or CP010523_2_2445) and CP010523_2_1852

18. Protein-N(pai)-phosphohistidine:N-Acetyl-D-galactosamine N(pai)-phosphotransferase, EC 2.7.1.191
   H+ + N-Acetyl-D-chondrosamine + Protein N-pros-phosphohistidine => N-Acetyl-D-galactosamine 6-phosphate + Protein histidine  (cytosol)
   Genes: (CP010523_2_1552 or CP010523_2_2445) and CP010523_2_1852

19. Protein-N(pai)-phosphohistidine:D-Galactosamine N(pai)-phosphotransferase, EC 2.7.1.191
   H+ + Protein N-pros-phosphohistidine + D-Chondrosamine => D-Galactosamine 6-phosphate + Protein histidine  (cytosol)
   Genes: (CP010523_2_1552 or CP010523_2_2445) and CP010523_2_1852

20. rxn11965, EC 2.7.1.191
   TRHL + Protein N-pros-phosphohistidine => Trehalose 6-phosphate + Protein histidine  (cytosol)
   Genes: (CP010523_2_1552 or CP010523_2_2445) and CP010523_2_1852

21. Protein-N(pai)-phosphohistidine:sugar N(pai)-phosphotransferase, EC 2.7.1.191
   H+ + Protein N-pros-phosphohistidine + N-Acetylmuramate => Protein histidine + MurNAc 6-phosphate  (cytosol)
   Genes: (CP010523_2_1552 or CP010523_2_2445) and CP010523_2_1852

22. Protein-N(pai)-phosphohistidine:sugar N(pai)-phosphotransferase, EC 2.7.1.191
   Protein N-pros-phosphohistidine + ALPHA-D-MANNOSE => D-mannose-6-phosphate + Protein histidine  (cytosol)
   Genes: (CP010523_2_1552 or CP010523_2_2445) and CP010523_2_1852

23. Protein-N(pai)-phosphohistidine:sugar N(pai)-phosphotransferase, EC 2.7.1.191
   Protein N-pros-phosphohistidine + beta-D-Mannose => D-mannose-6-phosphate + Protein histidine  (cytosol)
   Genes: (CP010523_2_1552 or CP010523_2_2445) and CP010523_2_1852

24. Protein-N(pai)-phosphohistidine:sugar N(pai)-phosphotransferase, EC 2.7.1.191
   Protein N-pros-phosphohistidine + beta-D-Glucosamine => D-Glucosamine phosphate + Protein histidine  (cytosol)
   Genes: (CP010523_2_1552 or CP010523_2_2445) and CP010523_2_1852

25. Protein-N(pai)-phosphohistidine:sugar N(pai)-phosphotransferase, EC 2.7.1.191
   Protein N-pros-phosphohistidine + ALPHA-D-GLUCOSE => Protein histidine + 6-O-phosphonato-alpha-D-glucopyranose  (cytosol)
   Genes: (CP010523_2_1552 or CP010523_2_2445) and CP010523_2_1852

26. Protein-N(pai)-phosphohistidine:sugar N(pai)-phosphotransferase, EC 2.7.1.191
   Protein N-pros-phosphohistidine + alpha-Maltose => maltose-6-phosphate + Protein histidine  (cytosol)
   Genes: (CP010523_2_1552 or CP010523_2_2445) and CP010523_2_1852

27. Protein-N(pai)-phosphohistidine:sugar N(pai)-phosphotransferase, EC 2.7.1.191
   Protein N-pros-phosphohistidine + beta-Maltose => maltose-6-phosphate + Protein histidine  (cytosol)
   Genes: (CP010523_2_1552 or CP010523_2_2445) and CP010523_2_1852

28. Protein-N(pai)-phosphohistidine:sugar N(pai)-phosphotransferase, EC 2.7.1.191
   Protein N-pros-phosphohistidine + beta-Lactose => Lactose-6-phosphate + Protein histidine  (cytosol)
   Genes: (CP010523_2_1552 or CP010523_2_2445) and CP010523_2_1852

29. Protein-N(pai)-phosphohistidine:sugar N(pai)-phosphotransferase, EC 2.7.1.191
   Protein N-pros-phosphohistidine + N-Acetyl-beta-D-glucosamine => N-Acetyl-D-glucosamine 6-phosphate + Protein histidine  (cytosol)
   Genes: (CP010523_2_1552 or CP010523_2_2445) and CP010523_2_1852

30. Protein-N(pai)-phosphohistidine:N-Acetyl-D-galactosamine N(pai)-phosphotransferase, EC 2.7.1.191
   H+ + Protein N-pros-phosphohistidine + N-Acetyl-beta-D-galactosamine => N-Acetyl-D-galactosamine 6-phosphate + Protein histidine  (cytosol)
   Genes: (CP010523_2_1552 or CP010523_2_2445) and CP010523_2_1852

31. Protein-N(pai)-phosphohistidine:sugar N(pai)-phosphotransferase, EC 2.7.1.191
   Protein N-pros-phosphohistidine + N-Acetylmuramate => Protein histidine + 2-acetamido-3-O-[(1R)-1-carboxylatoethyl]-2-deoxy-6-O-phosphonato-beta-D-glucopyranose  (cytosol)
   Genes: (CP010523_2_1552 or CP010523_2_2445) and CP010523_2_1852

32. R08860, EC 2.7.1.191
   L-Fucose + Protein N-pros-phosphohistidine => Protein histidine + L-Fucose 1-phosphate  (cytosol)
   Genes: (CP010523_2_1552 or CP010523_2_2445) and CP010523_2_1852

Genes: CP010523_2_1632, CP010523_2_1636, CP010523_2_2737, CP010523_2_1552, CP010523_2_2445, CP010523_2_1852